A KEGG organism pathway
Organism: Arcanobacterium wilhelmae (Prokaryotes > Bacteria > Actinomycetota > Arcanobacterium) (part 1 of 4)
Projected from a reference pathway through KEGG orthologs, so not all of it need apply to this organism.

Reaction sequence 1
1) Acetyl-[acyl-carrier protein] + Malonyl-[acyl-carrier protein] <=> Acetoacetyl-[acp]. Acetyl-[acyl-carrier protein] + Malonyl-[acyl-carrier protein] <=> Acetoacetyl-[acp] + CO2 + Acyl-carrier protein (R04355, EC 2.3.1.-). Catalysed by fatty acid synthase, bacteria type: P8A24_02740.
2) Acetoacetyl-[acp] <=> (3R)-3-Hydroxybutanoyl-[acyl-carrier protein]. (3R)-3-Hydroxybutanoyl-[acyl-carrier protein] + NADP+ <=> Acetoacetyl-[acp] + NADPH + H+ (R04533, EC 1.1.1.100, 2.3.1.-). Catalysed by 3-oxoacyl-[acyl-carrier protein] reductase: P8A24_01570; fatty acid synthase, bacteria type: P8A24_02740.
3) (3R)-3-Hydroxybutanoyl-[acyl-carrier protein] <=> But-2-enoyl-[acyl-carrier protein]. (3R)-3-Hydroxybutanoyl-[acyl-carrier protein] <=> But-2-enoyl-[acyl-carrier protein] + H2O (R04428, EC 2.3.1.-). Catalysed by fatty acid synthase, bacteria type: P8A24_02740.
4) But-2-enoyl-[acyl-carrier protein] <=> Butyryl-[acp]. Butyryl-[acp] + NAD+ <=> But-2-enoyl-[acyl-carrier protein] + NADH + H+ (R04429, EC 2.3.1.-). Catalysed by fatty acid synthase, bacteria type: P8A24_02740.
5) Butyryl-[acp] + Malonyl-[acyl-carrier protein] <=> 3-Oxohexanoyl-[acp]. Butyryl-[acp] + Malonyl-[acyl-carrier protein] <=> 3-Oxohexanoyl-[acp] + CO2 + Acyl-carrier protein (R04952, EC 2.3.1.-). Catalysed by fatty acid synthase, bacteria type: P8A24_02740.
6) 3-Oxohexanoyl-[acp] <=> (3R)-3-Hydroxyhexanoyl-[acyl-carrier protein]. (3R)-3-Hydroxyhexanoyl-[acyl-carrier protein] + NADP+ <=> 3-Oxohexanoyl-[acp] + NADPH + H+ (R04953, EC 1.1.1.100, 2.3.1.-). Catalysed by 3-oxoacyl-[acyl-carrier protein] reductase: P8A24_01570; fatty acid synthase, bacteria type: P8A24_02740.
7) (3R)-3-Hydroxyhexanoyl-[acyl-carrier protein] <=> trans-Hex-2-enoyl-[acp]. (3R)-3-Hydroxyhexanoyl-[acyl-carrier protein] <=> trans-Hex-2-enoyl-[acp] + H2O (R04954, EC 2.3.1.-). Catalysed by fatty acid synthase, bacteria type: P8A24_02740.
8) trans-Hex-2-enoyl-[acp] <=> Hexanoyl-[acp]. Hexanoyl-[acp] + NAD+ <=> trans-Hex-2-enoyl-[acp] + NADH + H+ (R04955, EC 2.3.1.-). Catalysed by fatty acid synthase, bacteria type: P8A24_02740.
9) Hexanoyl-[acp] + Malonyl-[acyl-carrier protein] <=> 3-Oxooctanoyl-[acp]. Hexanoyl-[acp] + Malonyl-[acyl-carrier protein] <=> 3-Oxooctanoyl-[acp] + CO2 + Acyl-carrier protein (R04957, EC 2.3.1.-). Catalysed by fatty acid synthase, bacteria type: P8A24_02740.
10) 3-Oxooctanoyl-[acp] <=> (3R)-3-Hydroxyoctanoyl-[acyl-carrier protein]. (3R)-3-Hydroxyoctanoyl-[acyl-carrier protein] + NADP+ <=> 3-Oxooctanoyl-[acp] + NADPH + H+ (R04536, EC 1.1.1.100, 2.3.1.-). Catalysed by 3-oxoacyl-[acyl-carrier protein] reductase: P8A24_01570; fatty acid synthase, bacteria type: P8A24_02740.
11) (3R)-3-Hydroxyoctanoyl-[acyl-carrier protein] <=> trans-Oct-2-enoyl-[acp]. (3R)-3-Hydroxyoctanoyl-[acyl-carrier protein] <=> trans-Oct-2-enoyl-[acp] + H2O (R04537, EC 2.3.1.-). Catalysed by fatty acid synthase, bacteria type: P8A24_02740.
12) trans-Oct-2-enoyl-[acp] <=> Octanoyl-[acp]. Octanoyl-[acp] + NAD+ <=> trans-Oct-2-enoyl-[acp] + NADH + H+ (R04958, EC 2.3.1.-). Catalysed by fatty acid synthase, bacteria type: P8A24_02740.
13) Octanoyl-[acp] + Malonyl-[acyl-carrier protein] <=> 3-Oxodecanoyl-[acp]. Octanoyl-[acp] + Malonyl-[acyl-carrier protein] <=> 3-Oxodecanoyl-[acp] + CO2 + Acyl-carrier protein (R04960, EC 2.3.1.-). Catalysed by fatty acid synthase, bacteria type: P8A24_02740.
14) 3-Oxodecanoyl-[acp] <=> (3R)-3-Hydroxydecanoyl-[acyl-carrier protein]. (3R)-3-Hydroxydecanoyl-[acyl-carrier protein] + NADP+ <=> 3-Oxodecanoyl-[acp] + NADPH (R04534, EC 1.1.1.100, 2.3.1.-). Catalysed by 3-oxoacyl-[acyl-carrier protein] reductase: P8A24_01570; fatty acid synthase, bacteria type: P8A24_02740.
15) (3R)-3-Hydroxydecanoyl-[acyl-carrier protein] <=> trans-Dec-2-enoyl-[acp]. (3R)-3-Hydroxydecanoyl-[acyl-carrier protein] <=> trans-Dec-2-enoyl-[acp] + H2O (R04535, EC 2.3.1.-). Catalysed by fatty acid synthase, bacteria type: P8A24_02740.
16) trans-Dec-2-enoyl-[acp] <=> Decanoyl-[acp]. Decanoyl-[acp] + NAD+ <=> trans-Dec-2-enoyl-[acp] + NADH + H+ (R04961, EC 2.3.1.-). Catalysed by fatty acid synthase, bacteria type: P8A24_02740.
17) Decanoyl-[acp] + Malonyl-[acyl-carrier protein] <=> 3-Oxododecanoyl-[acp]. Decanoyl-[acp] + Malonyl-[acyl-carrier protein] <=> 3-Oxododecanoyl-[acp] + CO2 + Acyl-carrier protein (R04963, EC 2.3.1.-). Catalysed by fatty acid synthase, bacteria type: P8A24_02740.
18) 3-Oxododecanoyl-[acp] <=> (3R)-3-Hydroxydodecanoyl-[acyl-carrier protein]. (3R)-3-Hydroxydodecanoyl-[acyl-carrier protein] + NADP+ <=> 3-Oxododecanoyl-[acp] + NADPH + H+ (R04964, EC 1.1.1.100, 2.3.1.-). Catalysed by 3-oxoacyl-[acyl-carrier protein] reductase: P8A24_01570; fatty acid synthase, bacteria type: P8A24_02740.
19) (3R)-3-Hydroxydodecanoyl-[acyl-carrier protein] <=> trans-Dodec-2-enoyl-[acp]. (3R)-3-Hydroxydodecanoyl-[acyl-carrier protein] <=> trans-Dodec-2-enoyl-[acp] + H2O (R04965, EC 2.3.1.-). Catalysed by fatty acid synthase, bacteria type: P8A24_02740.
20) trans-Dodec-2-enoyl-[acp] <=> Dodecanoyl-[acyl-carrier protein]. Dodecanoyl-[acyl-carrier protein] + NAD+ <=> trans-Dodec-2-enoyl-[acp] + NADH + H+ (R04724, EC 2.3.1.-). Catalysed by fatty acid synthase, bacteria type: P8A24_02740.
21) Dodecanoyl-[acyl-carrier protein] + Malonyl-[acyl-carrier protein] <=> 3-Oxotetradecanoyl-[acp]. Dodecanoyl-[acyl-carrier protein] + Malonyl-[acyl-carrier protein] <=> 3-Oxotetradecanoyl-[acp] + CO2 + Acyl-carrier protein (R04726, EC 2.3.1.-). Catalysed by fatty acid synthase, bacteria type: P8A24_02740.
22) 3-Oxotetradecanoyl-[acp] <=> (3R)-3-Hydroxytetradecanoyl-[acyl-carrier protein]. (3R)-3-Hydroxytetradecanoyl-[acyl-carrier protein] + NADP+ <=> 3-Oxotetradecanoyl-[acp] + NADPH + H+ (R04566, EC 1.1.1.100, 2.3.1.-). Catalysed by 3-oxoacyl-[acyl-carrier protein] reductase: P8A24_01570; fatty acid synthase, bacteria type: P8A24_02740.
23) (3R)-3-Hydroxytetradecanoyl-[acyl-carrier protein] <=> trans-Tetradec-2-enoyl-[acp]. (3R)-3-Hydroxytetradecanoyl-[acyl-carrier protein] <=> trans-Tetradec-2-enoyl-[acp] + H2O (R04568, EC 2.3.1.-). Catalysed by fatty acid synthase, bacteria type: P8A24_02740.
24) trans-Tetradec-2-enoyl-[acp] <=> Tetradecanoyl-[acp]. Tetradecanoyl-[acp] + NAD+ <=> trans-Tetradec-2-enoyl-[acp] + NADH + H+ (R04966, EC 2.3.1.-). Catalysed by fatty acid synthase, bacteria type: P8A24_02740.
25) Tetradecanoyl-[acp] + Malonyl-[acyl-carrier protein] <=> 3-Oxohexadecanoyl-[acp]. Tetradecanoyl-[acp] + Malonyl-[acyl-carrier protein] <=> 3-Oxohexadecanoyl-[acp] + CO2 + Acyl-carrier protein (R04968, EC 2.3.1.-). Catalysed by fatty acid synthase, bacteria type: P8A24_02740.
26) 3-Oxohexadecanoyl-[acp] <=> (3R)-3-Hydroxypalmitoyl-[acyl-carrier protein]. (3R)-3-Hydroxypalmitoyl-[acyl-carrier protein] + NADP+ <=> 3-Oxohexadecanoyl-[acp] + NADPH + H+ (R04543, EC 1.1.1.100, 2.3.1.-). Catalysed by 3-oxoacyl-[acyl-carrier protein] reductase: P8A24_01570; fatty acid synthase, bacteria type: P8A24_02740.
27) (3R)-3-Hydroxypalmitoyl-[acyl-carrier protein] <=> trans-Hexadec-2-enoyl-[acp]. (3R)-3-Hydroxypalmitoyl-[acyl-carrier protein] <=> trans-Hexadec-2-enoyl-[acp] + H2O (R04544, EC 2.3.1.-). Catalysed by fatty acid synthase, bacteria type: P8A24_02740.
28) trans-Hexadec-2-enoyl-[acp] <=> Hexadecanoyl-[acp]. Hexadecanoyl-[acp] + NAD+ <=> trans-Hexadec-2-enoyl-[acp] + NADH + H+ (R04969, EC 2.3.1.-). Catalysed by fatty acid synthase, bacteria type: P8A24_02740.

Reaction sequence 2
1) alpha-D-Glucose <=> alpha-D-Glucose 6-phosphate. ATP + alpha-D-Glucose <=> ADP + alpha-D-Glucose 6-phosphate (R01786, EC 2.7.1.2). Catalysed by glucokinase: P8A24_07940, P8A24_08160. Alternatively: Polyphosphate + alpha-D-Glucose <=> Polyphosphate + alpha-D-Glucose 6-phosphate (R02189, EC 2.7.1.63). Catalysed by polyphosphate glucokinase: P8A24_02520, P8A24_05365.
2) alpha-D-Glucose 6-phosphate <=> D-Fructose 6-phosphate (R13199, EC 5.3.1.9). Catalysed by glucose-6-phosphate isomerase: pgi (P8A24_02700).
3) D-Fructose 6-phosphate <=> D-Fructose 1,6-bisphosphate. ATP + D-Fructose 6-phosphate <=> ADP + D-Fructose 1,6-bisphosphate (R00756, EC 2.7.1.11). Catalysed by 6-phosphofructokinase 1: P8A24_02690.
4) D-Fructose 1,6-bisphosphate <=> Glycerone phosphate + D-Glyceraldehyde 3-phosphate (R01068, EC 4.1.2.13). Catalysed by fructose-bisphosphate aldolase, class II: fbaA (P8A24_07765).
5) Glycerone phosphate <=> D-Glyceraldehyde 3-phosphate. D-Glyceraldehyde 3-phosphate <=> Glycerone phosphate (R01015, EC 5.3.1.1). Catalysed by triosephosphate isomerase (TIM): tpiA (P8A24_04570).
6) D-Glyceraldehyde 3-phosphate <=> 3-Phospho-D-glyceroyl phosphate. D-Glyceraldehyde 3-phosphate + Orthophosphate + NAD+ <=> 3-Phospho-D-glyceroyl phosphate + NADH + H+ (R01061, EC 1.2.1.12). Catalysed by glyceraldehyde 3-phosphate dehydrogenase (phosphorylating): gap (P8A24_00285), gap (P8A24_04560).
7) 3-Phospho-D-glyceroyl phosphate <=> 3-Phospho-D-glycerate. ATP + 3-Phospho-D-glycerate <=> ADP + 3-Phospho-D-glyceroyl phosphate (R01512, EC 2.7.2.3). Catalysed by phosphoglycerate kinase: P8A24_04565.
8) 3-Phospho-D-glycerate <=> 2-Phospho-D-glycerate. 2-Phospho-D-glycerate <=> 3-Phospho-D-glycerate (R01518, EC 5.4.2.11). Catalysed by 2,3-bisphosphoglycerate-dependent phosphoglycerate mutase: P8A24_00970.
9) 2-Phospho-D-glycerate <=> Phosphoenolpyruvate. 2-Phospho-D-glycerate <=> Phosphoenolpyruvate + H2O (R00658, EC 4.2.1.11). Catalysed by enolase 1/2/3: eno (P8A24_01640).
10) Phosphoenolpyruvate <=> Pyruvate. ATP + Pyruvate <=> ADP + Phosphoenolpyruvate (R00200, EC 2.7.1.40). Catalysed by pyruvate kinase: pyk (P8A24_04485).

Reaction sequence 3
1) ADP <=> dADP. dADP + Thioredoxin disulfide + H2O <=> Thioredoxin + ADP (R02017, EC 1.17.4.1). Catalysed by ribonucleoside-diphosphate reductase alpha chain: nrdE (P8A24_00335); ribonucleoside-diphosphate reductase beta chain: nrdF (P8A24_00400).
2) dADP <=> dATP. ATP + dADP <=> ADP + dATP (R01137, EC 2.7.4.6). Catalysed by nucleoside-diphosphate kinase: ndk (P8A24_06090).
3) New starting compound: GDP <=> dGDP. dGDP + Thioredoxin disulfide + H2O <=> GDP + Thioredoxin (R02019, EC 1.17.4.1). Catalysed by ribonucleoside-diphosphate reductase alpha chain: nrdE; ribonucleoside-diphosphate reductase beta chain: nrdF.
4) dGDP <=> dGTP. ATP + dGDP <=> ADP + dGTP (R01857, EC 2.7.4.6). Catalysed by nucleoside-diphosphate kinase: ndk.
5) New starting compound: CDP <=> dCDP. dCDP + Thioredoxin disulfide + H2O <=> Thioredoxin + CDP (R02024, EC 1.17.4.1). Catalysed by ribonucleoside-diphosphate reductase alpha chain: nrdE; ribonucleoside-diphosphate reductase beta chain: nrdF.
6) dCDP <=> dCTP. ATP + dCDP <=> ADP + dCTP (R02326, EC 2.7.4.6). Catalysed by nucleoside-diphosphate kinase: ndk.
7) New starting compound: UDP <=> dUDP. dUDP + Thioredoxin disulfide + H2O <=> Thioredoxin + UDP (R02018, EC 1.17.4.1). Catalysed by ribonucleoside-diphosphate reductase alpha chain: nrdE; ribonucleoside-diphosphate reductase beta chain: nrdF.
8) dUDP <=> dUTP. ATP + dUDP <=> ADP + dUTP (R02331, EC 2.7.4.6). Catalysed by nucleoside-diphosphate kinase: ndk.

Reaction sequence 4
1) D-Fructose 6-phosphate <=> D-Glucosamine 6-phosphate. L-Glutamine + D-Fructose 6-phosphate <=> L-Glutamate + D-Glucosamine 6-phosphate (R00768, EC 2.6.1.16). Catalysed by glutamine---fructose-6-phosphate transaminase (isomerizing): glmS (P8A24_02550).
2) D-Glucosamine 6-phosphate <=> alpha-D-Glucosamine 1-phosphate. alpha-D-Glucosamine 1-phosphate <=> D-Glucosamine 6-phosphate (R02060, EC 5.4.2.10). Catalysed by phosphoglucosamine mutase: glmM (P8A24_02540).
3) alpha-D-Glucosamine 1-phosphate <=> N-Acetyl-alpha-D-glucosamine 1-phosphate. Acetyl-CoA + alpha-D-Glucosamine 1-phosphate <=> CoA + N-Acetyl-alpha-D-glucosamine 1-phosphate (R05332, EC 2.3.1.157). Catalysed by bifunctional UDP-N-acetylglucosamine pyrophosphorylase / glucosamine-1-phosphate N-acetyltransferase: P8A24_01525.
4) N-Acetyl-alpha-D-glucosamine 1-phosphate <=> UDP-N-acetyl-alpha-D-glucosamine. UTP + N-Acetyl-alpha-D-glucosamine 1-phosphate <=> Diphosphate + UDP-N-acetyl-alpha-D-glucosamine (R00416, EC 2.7.7.23). Catalysed by bifunctional UDP-N-acetylglucosamine pyrophosphorylase / glucosamine-1-phosphate N-acetyltransferase: P8A24_01525.
5) UDP-N-acetyl-alpha-D-glucosamine <=> UDP-N-acetyl-3-(1-carboxyvinyl)-D-glucosamine. Phosphoenolpyruvate + UDP-N-acetyl-alpha-D-glucosamine <=> UDP-N-acetyl-3-(1-carboxyvinyl)-D-glucosamine + Orthophosphate (R00660, EC 2.5.1.7). Catalysed by UDP-N-acetylglucosamine 1-carboxyvinyltransferase: murA (P8A24_03535).
6) UDP-N-acetyl-3-(1-carboxyvinyl)-D-glucosamine <=> UDP-N-acetylmuramate. UDP-N-acetylmuramate + NAD+ <=> UDP-N-acetyl-3-(1-carboxyvinyl)-D-glucosamine + NADH + H+ (R03191, EC 1.3.1.98). Catalysed by UDP-N-acetylmuramate dehydrogenase: P8A24_02275. Alternatively: UDP-N-acetylmuramate + NADP+ <=> UDP-N-acetyl-3-(1-carboxyvinyl)-D-glucosamine + NADPH + H+ (R03192, EC 1.3.1.98). Catalysed by UDP-N-acetylmuramate dehydrogenase: P8A24_02275.

Reaction sequence 5
1) IMP <=> Xanthosine 5'-phosphate. IMP + NAD+ + H2O <=> Xanthosine 5'-phosphate + NADH + H+ (R01130, EC 1.1.1.205). Catalysed by IMP dehydrogenase: P8A24_02605, P8A24_02615.
2) Xanthosine 5'-phosphate <=> GMP. ATP + Xanthosine 5'-phosphate + Ammonia <=> AMP + Diphosphate + GMP (R01230, EC 6.3.5.2). Catalysed by GMP synthase (glutamine-hydrolysing): guaA (P8A24_02655), P8A24_04410. Alternatively: ATP + Xanthosine 5'-phosphate + L-Glutamine + H2O <=> AMP + Diphosphate + GMP + L-Glutamate (R01231, EC 6.3.5.2). Catalysed by GMP synthase (glutamine-hydrolysing): guaA, P8A24_04410.
3) GMP <=> GDP. ATP + GMP <=> ADP + GDP (R00332, EC 2.7.4.8). Catalysed by guanylate kinase: gmk (P8A24_04765).
4) GDP <=> GTP. ATP + GDP <=> ADP + GTP (R00330, EC 2.7.4.6). Catalysed by nucleoside-diphosphate kinase: ndk.

Reaction sequence 6
1) UMP <=> UDP. ATP + UMP <=> ADP + UDP (R00158, EC 2.7.4.22). Catalysed by uridylate kinase: pyrH (P8A24_05955).
2) UDP <=> UTP. ATP + UDP <=> ADP + UTP (R00156, EC 2.7.4.6). Catalysed by nucleoside-diphosphate kinase: ndk.
3) UTP <=> CTP. ATP + UTP + Ammonia <=> ADP + Orthophosphate + CTP (R00571, EC 6.3.4.2). Catalysed by CTP synthase: P8A24_01955. Alternatively: ATP + UTP + L-Glutamine + H2O <=> ADP + Orthophosphate + CTP + L-Glutamate (R00573, EC 6.3.4.2). Catalysed by CTP synthase: P8A24_01955.
4) CTP <=> CDP. ATP + CDP <=> ADP + CTP (R00570, EC 2.7.4.6). Catalysed by nucleoside-diphosphate kinase: ndk.

Reaction sequence 7
1) D-Glucuronate <=> D-Fructuronate (R01482, EC 5.3.1.12). Catalysed by glucuronate isomerase: uxaC (P8A24_02115).
2) D-Fructuronate <=> D-Mannonate. D-Mannonate + NAD+ <=> D-Fructuronate + NADH + H+ (R02454, EC 1.1.1.57). Catalysed by fructuronate reductase: P8A24_02085.
3) D-Mannonate <=> 2-Dehydro-3-deoxy-D-gluconate. D-Mannonate <=> 2-Dehydro-3-deoxy-D-gluconate + H2O (R05606, EC 4.2.1.8). Catalysed by mannonate dehydratase: P8A24_02090.
4) 2-Dehydro-3-deoxy-D-gluconate <=> 2-Dehydro-3-deoxy-6-phospho-D-gluconate. ATP + 2-Dehydro-3-deoxy-D-gluconate <=> ADP + 2-Dehydro-3-deoxy-6-phospho-D-gluconate (R01541, EC 2.7.1.45). Catalysed by 2-dehydro-3-deoxygluconokinase: P8A24_02100.
5) 2-Dehydro-3-deoxy-6-phospho-D-gluconate <=> Pyruvate + D-Glyceraldehyde 3-phosphate. 2-Dehydro-3-deoxy-6-phospho-D-gluconate <=> D-Glyceraldehyde 3-phosphate + Pyruvate (R05605, EC 4.1.2.14). Catalysed by 2-dehydro-3-deoxyphosphogluconate aldolase / (4S)-4-hydroxy-2-oxoglutarate aldolase: eda (P8A24_02095).

Reaction sequence 8
1) Pantothenate <=> D-4'-Phosphopantothenate. ATP + Pantothenate <=> ADP + D-4'-Phosphopantothenate (R03018, EC 2.7.1.33). Catalysed by type I pantothenate kinase: coaA (P8A24_02545).
2) D-4'-Phosphopantothenate <=> (R)-4'-Phosphopantothenoyl-L-cysteine. CTP + D-4'-Phosphopantothenate + L-Cysteine <=> CMP + Diphosphate + (R)-4'-Phosphopantothenoyl-L-cysteine (R04231, EC 6.3.2.5). Catalysed by phosphopantothenoylcysteine decarboxylase / phosphopantothenate---cysteine ligase: coaBC (P8A24_04755).
3) (R)-4'-Phosphopantothenoyl-L-cysteine <=> Pantetheine 4'-phosphate. (R)-4'-Phosphopantothenoyl-L-cysteine <=> Pantetheine 4'-phosphate + CO2 (R03269, EC 4.1.1.36). Catalysed by phosphopantothenoylcysteine decarboxylase / phosphopantothenate---cysteine ligase: coaBC.
4) Pantetheine 4'-phosphate <=> Dephospho-CoA. ATP + Pantetheine 4'-phosphate <=> Diphosphate + Dephospho-CoA (R03035, EC 2.7.7.3). Catalysed by pantetheine-phosphate adenylyltransferase: coaD (P8A24_03575).
5) Dephospho-CoA <=> CoA. ATP + Dephospho-CoA <=> ADP + CoA (R00130, EC 2.7.1.24). Catalysed by dephospho-CoA kinase: coaE (P8A24_04520).

Reaction sequence 9
1) IMP <=> N6-(1,2-Dicarboxyethyl)-AMP. GTP + IMP + L-Aspartate <=> GDP + Orthophosphate + N6-(1,2-Dicarboxyethyl)-AMP (R01135, EC 6.3.4.4). Catalysed by adenylosuccinate synthase: P8A24_03170.
2) N6-(1,2-Dicarboxyethyl)-AMP <=> AMP. N6-(1,2-Dicarboxyethyl)-AMP <=> Fumarate + AMP (R01083, EC 4.3.2.2). Catalysed by adenylosuccinate lyase: purB (P8A24_03175).
3) AMP <=> ADP. ATP + AMP <=> 2 ADP (R00127, EC 2.7.4.3). Catalysed by adenylate kinase: P8A24_02480.
4) ADP <=> ATP. ATP + NDP <=> ADP + Nucleoside triphosphate (R00331, EC 2.7.4.6). Catalysed by nucleoside-diphosphate kinase: ndk.

Reaction sequence 10
1) alpha-D-Glucose <=> alpha-D-Glucose 6-phosphate. Reaction R01786 (P8A24_07940, P8A24_08160), as in step 1 of reaction sequence 2. Alternatively: Reaction R02189 (P8A24_02520, P8A24_05365), as in step 1 of reaction sequence 2.
2) alpha-D-Glucose 6-phosphate <=> D-Glucose 1-phosphate. D-Glucose 1-phosphate <=> alpha-D-Glucose 6-phosphate (R00959, EC 5.4.2.2). Catalysed by phosphoglucomutase: pgm (P8A24_00745).
3) D-Glucose 1-phosphate <=> UDP-glucose. UTP + D-Glucose 1-phosphate <=> Diphosphate + UDP-glucose (R00289, EC 2.7.7.9). Catalysed by UTP--glucose-1-phosphate uridylyltransferase: P8A24_08600.

Reaction sequence 11
1) Octanoyl-[acp] <=> [Lipoyl-carrier protein E2]-N6-octanoyl-L-lysine. Octanoyl-[acp] + Lipoyl-carrier protein E2 <=> [Lipoyl-carrier protein E2]-N6-octanoyl-L-lysine + Acyl-carrier protein (R12427, EC 2.3.1.181). Catalysed by lipoyl(octanoyl) transferase: lipB (P8A24_01990).
2) [Lipoyl-carrier protein E2]-N6-octanoyl-L-lysine <=> Enzyme N6-(dihydrolipoyl)lysine. [Lipoyl-carrier protein E2]-N6-octanoyl-L-lysine + [Fe-S] cluster scaffold protein carrying a [4Fe-4S]2+ cluster + 2 S-Adenosyl-L-methionine + 2 Reduced [2Fe-2S] ferredoxin + 8 H+ <=> Enzyme N6-(dihydrolipoyl)lysine + [Fe-S] cluster scaffold protein + 2 Hydrogen sulfide + 4 Fe2+ + 2 L-Methionine + 2 5'-Deoxyadenosine + 2 Oxidized [2Fe-2S] ferredoxin (R12423, EC 2.8.1.8). Catalysed by lipoyl synthase: P8A24_01985.
3) From the substrate of step 1: Octanoyl-[acp] <=> [Glycine cleavage system H]-N6-octanoyl-L-lysine. Octanoyl-[acp] + Glycine cleavage system H <=> [Glycine cleavage system H]-N6-octanoyl-L-lysine + Acyl-carrier protein (R12428, EC 2.3.1.181). Catalysed by lipoyl(octanoyl) transferase: lipB.
4) [Glycine cleavage system H]-N6-octanoyl-L-lysine <=> Dihydrolipoylprotein. [Glycine cleavage system H]-N6-octanoyl-L-lysine + [Fe-S] cluster scaffold protein carrying a [4Fe-4S]2+ cluster + 2 S-Adenosyl-L-methionine + 2 Reduced [2Fe-2S] ferredoxin + 8 H+ <=> Dihydrolipoylprotein + [Fe-S] cluster scaffold protein + 2 Hydrogen sulfide + 4 Fe2+ + 2 L-Methionine + 2 5'-Deoxyadenosine + 2 Oxidized [2Fe-2S] ferredoxin (R12424, EC 2.8.1.8). Catalysed by lipoyl synthase: P8A24_01985.

Reaction sequence 12
1) L-Glutamate <=> L-Glutamyl 5-phosphate. ATP + L-Glutamate <=> ADP + L-Glutamyl 5-phosphate (R00239, EC 2.7.2.11). Catalysed by glutamate 5-kinase: proB (P8A24_03690).
2) L-Glutamyl 5-phosphate <=> L-Glutamate 5-semialdehyde. L-Glutamate 5-semialdehyde + Orthophosphate + NADP+ <=> L-Glutamyl 5-phosphate + NADPH + H+ (R03313, EC 1.2.1.41). Catalysed by glutamate-5-semialdehyde dehydrogenase: P8A24_03705.
3) L-Glutamate 5-semialdehyde <=> (S)-1-Pyrroline-5-carboxylate. L-Glutamate 5-semialdehyde <=> (S)-1-Pyrroline-5-carboxylate + H2O (R03314). Non-enzymatic.
4) (S)-1-Pyrroline-5-carboxylate <=> L-Proline. L-Proline + NADP+ <=> (S)-1-Pyrroline-5-carboxylate + NADPH + H+ (R01251, EC 1.5.1.2). Catalysed by pyrroline-5-carboxylate reductase: proC (P8A24_06130).

Reaction sequence 13
1) D-Fructose 6-phosphate <=> D-Mannose 6-phosphate. D-Mannose 6-phosphate <=> D-Fructose 6-phosphate (R00772, EC 5.3.1.8). Catalysed by mannose-6-phosphate isomerase: manA (P8A24_01250).
2) D-Mannose 6-phosphate <=> D-Mannose 1-phosphate (R01818, EC 5.4.2.8). Catalysed by phosphomannomutase: P8A24_02820.
3) D-Mannose 1-phosphate <=> GDP-mannose. GTP + D-Mannose 1-phosphate <=> Diphosphate + GDP-mannose (R00885, EC 2.7.7.13). Catalysed by mannose-1-phosphate guanylyltransferase: P8A24_02775.

Reaction sequence 14
1) L-Serine <=> O-Acetyl-L-serine. L-Serine + Acetyl-CoA <=> O-Acetyl-L-serine + CoA (R00586, EC 2.3.1.30). Catalysed by serine O-acetyltransferase: cysE (P8A24_06265).
2) O-Acetyl-L-serine + Hydrogen sulfide <=> L-Cysteine. O-Acetyl-L-serine + Hydrogen sulfide <=> L-Cysteine + Acetate (R00897, EC 2.5.1.47). Catalysed by cysteine synthase: cysK (P8A24_06260).

Reaction sequence 15
1) Acetyl-CoA <=> Acetyl phosphate. Acetyl-CoA + Orthophosphate <=> CoA + Acetyl phosphate (R00230, EC 2.3.1.8). Catalysed by phosphate acetyltransferase: pta (P8A24_02645).
2) Acetyl phosphate <=> Acetate. ATP + Acetate <=> ADP + Acetyl phosphate (R00315, EC 2.7.2.1). Catalysed by acetate kinase: P8A24_02640.

Reaction sequence 16
1) Starch <=> D-Glucose 1-phosphate. Starch + Orthophosphate <=> Amylose + D-Glucose 1-phosphate (R02111, EC 2.4.1.1). Catalysed by glycogen phosphorylase: P8A24_06810; 4-alpha-glucanotransferase: malQ (P8A24_06285); pullulanase: pulA (P8A24_06560), pulA (P8A24_06565).
2) D-Glucose 1-phosphate <=> D-Glucose 6-phosphate (R08639, EC 5.4.2.2). Catalysed by phosphoglucomutase: pgm.

Reaction sequence 17
1) UDP-N-acetyl-alpha-D-glucosamine <=> UDP-N-acetyl-D-mannosamine (R00420, EC 5.1.3.14). Catalysed by UDP-N-acetylglucosamine 2-epimerase (non-hydrolysing): wecB (P8A24_04005).
2) UDP-N-acetyl-D-mannosamine <=> UDP-N-acetyl-D-mannosaminouronate. UDP-N-acetyl-D-mannosamine + 2 NAD+ + H2O <=> UDP-N-acetyl-D-mannosaminouronate + 2 NADH + 2 H+ (R03317, EC 1.1.1.336). Catalysed by UDP-N-acetyl-D-mannosaminuronic acid dehydrogenase: wecC (P8A24_04010).

Reaction sequence 18 (genes listed for only part of it)
1) GTP <=> Formamidopyrimidine nucleoside triphosphate. GTP + H2O <=> Formamidopyrimidine nucleoside triphosphate (R00428, EC 3.5.4.16). Catalysed by GTP cyclohydrolase IA: folE (P8A24_07465).
2) Formamidopyrimidine nucleoside triphosphate <=> 2,5-Diaminopyrimidine nucleoside triphosphate. Formamidopyrimidine nucleoside triphosphate + H2O <=> 2,5-Diaminopyrimidine nucleoside triphosphate + Formate (R05046, EC 3.5.4.16). Catalysed by GTP cyclohydrolase IA: folE.
3) 2,5-Diaminopyrimidine nucleoside triphosphate <=> 2,5-Diamino-6-(5'-triphosphoryl-3',4'-trihydroxy-2'-oxopentyl)-amino-4-oxopyrimidine (R05048, EC 3.5.4.16). Catalysed by GTP cyclohydrolase IA: folE.
4) 2,5-Diamino-6-(5'-triphosphoryl-3',4'-trihydroxy-2'-oxopentyl)-amino-4-oxopyrimidine <=> 7,8-Dihydroneopterin 3'-triphosphate. 7,8-Dihydroneopterin 3'-triphosphate + H2O <=> 2,5-Diamino-6-(5'-triphosphoryl-3',4'-trihydroxy-2'-oxopentyl)-amino-4-oxopyrimidine (R04639, EC 3.5.4.16). Catalysed by GTP cyclohydrolase IA: folE.
5) 7,8-Dihydroneopterin 3'-triphosphate <=> Dihydroneopterin phosphate. Reaction R04638. No gene is listed for this step.
6) Dihydroneopterin phosphate <=> 7,8-Dihydroneopterin. Reaction R04621. No gene is listed for this step.
7) 7,8-Dihydroneopterin <=> 6-(Hydroxymethyl)-7,8-dihydropterin. 7,8-Dihydroneopterin <=> Glycolaldehyde + 6-(Hydroxymethyl)-7,8-dihydropterin (R03504, EC 4.1.2.25). Catalysed by dihydroneopterin aldolase / 2-amino-4-hydroxy-6-hydroxymethyldihydropteridine diphosphokinase: folK (P8A24_07455).
8) 6-(Hydroxymethyl)-7,8-dihydropterin <=> 6-Hydroxymethyl-7,8-dihydropterin diphosphate. ATP + 6-(Hydroxymethyl)-7,8-dihydropterin <=> AMP + 6-Hydroxymethyl-7,8-dihydropterin diphosphate (R03503, EC 2.7.6.3). Catalysed by dihydroneopterin aldolase / 2-amino-4-hydroxy-6-hydroxymethyldihydropteridine diphosphokinase: folK.
9) From the product of step 7: 6-(Hydroxymethyl)-7,8-dihydropterin <=> Dihydropteroate. 6-(Hydroxymethyl)-7,8-dihydropterin + 4-Aminobenzoate <=> Dihydropteroate + H2O (R03066, EC 2.5.1.15). Catalysed by dihydropteroate synthase: folP (P8A24_07460).
10) From the product of step 8: 6-Hydroxymethyl-7,8-dihydropterin diphosphate <=> Dihydropteroate. 6-Hydroxymethyl-7,8-dihydropterin diphosphate + 4-Aminobenzoate <=> Diphosphate + Dihydropteroate (R03067, EC 2.5.1.15). Catalysed by dihydropteroate synthase: folP.
11) Dihydropteroate <=> Dihydrofolate. ATP + Dihydropteroate + L-Glutamate <=> ADP + Orthophosphate + Dihydrofolate (R02237, EC 6.3.2.12, 6.3.2.17). Catalysed by dihydrofolate synthase / folylpolyglutamate synthase: P8A24_06095.
12) Dihydrofolate <=> Tetrahydrofolate. Tetrahydrofolate + NAD+ <=> Dihydrofolate + NADH + H+ (R00936, EC 1.5.1.3). Catalysed by dihydrofolate reductase: P8A24_06475. Alternatively: Tetrahydrofolate + NADP+ <=> Dihydrofolate + NADPH + H+ (R00939, EC 1.5.1.3). Catalysed by dihydrofolate reductase: P8A24_06475.

Reaction sequence 19 (genes listed for only part of it)
1) beta-D-Glucose 6-phosphate <=> D-Glucono-1,5-lactone 6-phosphate. beta-D-Glucose 6-phosphate + NADP+ <=> D-Glucono-1,5-lactone 6-phosphate + NADPH + H+ (R02736, EC 1.1.1.363, 1.1.1.49). Catalysed by glucose-6-phosphate 1-dehydrogenase: zwf (P8A24_04585). Alternatively: beta-D-Glucose 6-phosphate + NAD+ <=> D-Glucono-1,5-lactone 6-phosphate + NADH + H+ (R10907, EC 1.1.1.363). Catalysed by glucose-6-phosphate 1-dehydrogenase: zwf.
2) D-Glucono-1,5-lactone 6-phosphate <=> 6-Phospho-D-gluconate. Reaction R02035. No gene is listed for this step.
3) 6-Phospho-D-gluconate <=> D-Ribulose 5-phosphate. 6-Phospho-D-gluconate + NADP+ <=> D-Ribulose 5-phosphate + CO2 + NADPH + H+ (R01528, EC 1.1.1.44). Catalysed by 6-phosphogluconate dehydrogenase: gndA (P8A24_00735). Alternatively: 6-Phospho-D-gluconate + NAD+ <=> D-Ribulose 5-phosphate + CO2 + NADH + H+ (R10221, EC 1.1.1.343). Catalysed by 6-phosphogluconate dehydrogenase: gndA.
4) D-Ribulose 5-phosphate <=> D-Xylulose 5-phosphate (R01529, EC 5.1.3.1). Catalysed by ribulose-phosphate 3-epimerase: rpe (P8A24_04730).

This pathway is Metabolic pathways - Arcanobacterium wilhelmae.
KEGG pathway awl01100
Class: Pathway map
